Cell wall biosynthesis in Bifidobacterium animalis lactis DSM 10140
Subsystem of AGORA 1.03 Bifidobacterium animalis lactis DSM 10140, a genome-scale metabolic model of Bifidobacterium animalis lactis DSM 10140. It holds 31 reactions and 17 genes.

1. glucosamine-1-phosphate N-acetyltransferase, EC 2.3.1.157, 2.3.1.4
   Acetyl-CoA + D-Glucosamine 1-phosphate → N-Acetyl-D-glucosamine 1-phosphate + CoA + H+  (cytosol)
   Genes: 555970.12.peg.764

2. glutamine synthetase (uaaAgld), EC 6.3.1.2
   ATP + Ammonium + Undecaprenyl-diphospho-N-acetylmuramoyl-(N-acetylglucosamine)-L-alanyl-D-glutamyl-L-lysyl-D-alanyl-D-alanine → ADP + H+ + phosphate + Undecaprenyl-diphospho-N-acetylmuramoyl-(N-acetylglucosamine)-L-alanyl-D-glutaminyl-L-lysyl-D-alanyl-D-alanine  (cytosol)
   Genes: 555970.12.peg.1235 or 555970.12.peg.721

3. phosphoglucosamine mutase, EC 5.4.2.10
   D-Glucosamine 1-phosphate ⇌ D-Glucosamine 6-phosphate  (cytosol)
   Genes: 555970.12.peg.1341

4. DTDP-4-Dehydrorhamnose 3, 5-Epimerase, EC 5.1.3.13
   dTDP-4-dehydro-6-deoxy-alpha-D-glucose(2-) → dTDP-4-dehydro-6-deoxy-L-mannose(2-)  (cytosol)
   Genes: 555970.12.peg.1394

5. myristoyl-lipoteichoic acid synthesis (n=24), linked, N-acetylglucosamine substituted
   Myristoyllipoteichoic acid (n=24), linked, unsubstituted + 24 UDP-N-acetyl-alpha-D-glucosamine(2-) ⇌ 24 H+ + Myristoyllipoteichoic acid (n=24), linked, N-acetyl-D-glucosamine + 24 UDP  (cytosol)
   Genes: 555970.12.peg.542

6. palmitoyl-lipoteichoic acid synthesis (n=24), linked, N-acetylglucosamine substituted
   Palmitoyllipoteichoic acid (n=24), linked, unsubstituted + 24 UDP-N-acetyl-alpha-D-glucosamine(2-) ⇌ 24 H+ + Palmitoyllipoteichoic acid (n=24), linked, N-acetyl-D-glucosamine + 24 UDP  (cytosol)
   Genes: 555970.12.peg.542

7. stearoyl-lipoteichoic acid synthesis (n=24), linked, N-acetylglucosamine substituted
   Stearoyllipoteichoic acid (n=24), linked, unsubstituted + 24 UDP-N-acetyl-alpha-D-glucosamine(2-) ⇌ 24 H+ + Stearoyllipoteichoic acid (n=24), linked, N-acetyl-D-glucosamine + 24 UDP  (cytosol)
   Genes: 555970.12.peg.542

8. anteisopentadecanoyl-lipoteichoic acid synthesis (n=24), linked, N-acetylglucosamine substituted
   Anteisopentadecanoyllipoteichoic acid (n=24), linked, unsubstituted + 24 UDP-N-acetyl-alpha-D-glucosamine(2-) ⇌ Anteisopentadecanoyllipoteichoic acid (n=24), linked, N-acetyl-D-glucosamine + 24 H+ + 24 UDP  (cytosol)
   Genes: 555970.12.peg.542

9. anteisoheptadecanoyl-lipoteichoic acid synthesis (n=24), linked, N-acetylglucosamine substituted
   Anteisoheptadecanoyllipoteichoic acid (n=24), linked, unsubstituted + 24 UDP-N-acetyl-alpha-D-glucosamine(2-) ⇌ Anteisoheptadecanoyllipoteichoic acid (n=24), linked, N-acetyl-D-glucosamine + 24 H+ + 24 UDP  (cytosol)
   Genes: 555970.12.peg.542

10. isotetradecanoyl-lipoteichoic acid synthesis (n=24), linked, N-acetylglucosamine substituted
   Isotetradecanoyllipoteichoic acid (n=24), linked, unsubstituted + 24 UDP-N-acetyl-alpha-D-glucosamine(2-) ⇌ 24 H+ + Isotetradecanoyllipoteichoic acid (n=24), linked, N-acetyl-D-glucosamine + 24 UDP  (cytosol)
   Genes: 555970.12.peg.542

11. isopentadecanoyl-lipoteichoic acid synthesis (n=24), linked, N-acetylglucosamine substituted
   Isopentadecanoyllipoteichoic acid (n=24), linked, unsubstituted + 24 UDP-N-acetyl-alpha-D-glucosamine(2-) ⇌ 24 H+ + Isopentadecanoyllipoteichoic acid (n=24), linked, N-acetyl-D-glucosamine + 24 UDP  (cytosol)
   Genes: 555970.12.peg.542

12. isohexadecanoyl-lipoteichoic acid synthesis (n=24), linked, N-acetylglucosamine substituted
   Isohexadecanoyllipoteichoic acid (n=24), linked, unsubstituted + 24 UDP-N-acetyl-alpha-D-glucosamine(2-) ⇌ 24 H+ + Isohexadecanoyllipoteichoic acid (n=24), linked, N-acetyl-D-glucosamine + 24 UDP  (cytosol)
   Genes: 555970.12.peg.542

13. isoheptadecanoyl-lipoteichoic acid synthesis (n=24), linked, N-acetylglucosamine substituted
   Isoheptadecanoyllipoteichoic acid (n=24), linked, unsubstituted + 24 UDP-N-acetyl-alpha-D-glucosamine(2-) ⇌ 24 H+ + Isoheptadecanoyllipoteichoic acid (n=24), linked, N-acetyl-D-glucosamine + 24 UDP  (cytosol)
   Genes: 555970.12.peg.542

14. Teichoic acid D-alanine substituted export
   Peptidoglycan polymer (n-1 subunits) + Prenol-45n teichoic acid-alanine substituted ⇌ glycerol teichoic acid (n=45), linked, D-ala substituted + Undecaprenyl phosphate  (cytosol)
   Genes: 555970.12.peg.1526

15. UDP-N-acetylglucosamine:undecaprenylphosphate N-acetylglucosamine -1-phosphate transferase
   UDP-N-acetyl-alpha-D-glucosamine(2-) + Undecaprenyl phosphate → UMP + Undecaprenyl diphospho N-acetyl-glucosamine  (cytosol)
   Genes: 555970.12.peg.542

16. phospho-N-acetylmuramoyl-pentapeptide-transferase (gamma-glutamate), EC 2.7.8.13
   UDP-N-acetylmuramoyl-L-alanyl-gamma-D-glutamyl-L-lysyl-D-alanyl-D-alanine + Undecaprenyl phosphate → Undecaprenyl-diphospho-N-acetylmuramoyl-L-alanyl-gamma-D-glutamyl-L-lysyl-D-alanyl-D-alanine + UMP  (cytosol)
   Genes: 555970.12.peg.1218

17. UDP-N-acetylglucosamine-N-acetylmuramyl-(pentapeptide)pyrophosphoryl-undecaprenol N-acetylglucosamine transferase, EC 2.4.1.227
   Undecaprenyl-diphospho-N-acetylmuramoyl-L-alanyl-gamma-D-glutamyl-L-lysyl-D-alanyl-D-alanine + UDP-N-acetyl-alpha-D-glucosamine(2-) → H+ + Undecaprenyl-diphospho-N-acetylmuramoyl-(N-acetylglucosamine)-L-alanyl-gamma-D-glutamyl-L-lysyl-D-alanyl-D-alanine + UDP  (cytosol)
   Genes: 555970.12.peg.1215

18. glutamine synthetase (uaaGgla), EC 6.3.1.2, 6.3.5.-
   ATP + Ammonium + Undecaprenyl-diphospho-N-acetylmuramoyl-(N-acetylglucosamine)-L-alanyl-gamma-D-glutamyl-L-lysyl-D-alanyl-D-alanine → ADP + H+ + phosphate + Undecaprenyl-diphospho-N-acetylmuramoyl-(N-acetylglucosamine)-L-alanyl-D-isoglutaminyl-L-lysyl-D-alanyl-D-alanine  (cytosol)
   Genes: 555970.12.peg.1235 or 555970.12.peg.721

19. phospho-N-acetylmuramoyl-pentapeptide-transferase (meso-2,6-diaminopimelate), EC 2.7.8.13
   Undecaprenyl phosphate + UDP-N-acetylmuramoyl-L-alanyl-D-glutamyl-meso-2,6-diaminopimeloyl-D-alanyl-D-alanine → Undecaprenyl-diphospho-N-acetylmuramoyl-L-alanyl-D-glutamyl-meso-2,6-diaminopimeloyl-D-alanyl-D-alanine + UMP  (cytosol)
   Genes: 555970.12.peg.1218

20. UDP-N-acetylglucosamine-N-acetylmuramyl-(pentapeptide)pyrophosphoryl-undecaprenol N-acetylglucosamine transferase, EC 2.4.1.227
   UDP-N-acetyl-alpha-D-glucosamine(2-) + Undecaprenyl-diphospho-N-acetylmuramoyl-L-alanyl-D-glutamyl-meso-2,6-diaminopimeloyl-D-alanyl-D-alanine → H+ + Undecaprenyl-diphospho-N-acetylmuramoyl-(N-acetylglucosamine)-L-ala-D-glu-meso-2,6-diaminopimeloyl-D-ala-D-ala + UDP  (cytosol)
   Genes: 555970.12.peg.1215

21. glutamine synthetase (uaagmda), EC 6.3.1.2
   ATP + Ammonium + Undecaprenyl-diphospho-N-acetylmuramoyl-(N-acetylglucosamine)-L-ala-D-glu-meso-2,6-diaminopimeloyl-D-ala-D-ala → ADP + H+ + phosphate + Undecaprenyl-diphospho-N-acetylmuramoyl-(N-acetylglucosamine)-L-alanyl-D-glutaminyl-meso-2,6-diaminopimeloyl-D-alanyl-D-alanine  (cytosol)
   Genes: 555970.12.peg.1235 or 555970.12.peg.721

22. Peptidoglycan subunit synthesis
   Peptidoglycan polymer (n-1 subunits) + H+ + Undecaprenyl-diphospho-N-acetylmuramoyl-(N-acetylglucosamine)-L-ala-D-glu-meso-2,6-diaminopimeloyl-D-ala-D-ala → Peptidoglycan polymer (n subunits) + CO2 + Undecaprenyl diphosphate  (cytosol)
   Genes: 555970.12.peg.228 or 555970.12.peg.1373

23. undecaprenyl-diphosphatase
   H2O + Undecaprenyl diphosphate → H+ + phosphate + Undecaprenyl phosphate  (cytosol)
   Genes: 555970.12.peg.847

24. Teichoic acid glucose substituted export
   Peptidoglycan polymer (n-1 subunits) + Prenol-45n teichoic acid-glucose substituted ⇌ glycerol teichoic acid (n=45), linked, glucose substituted + Undecaprenyl phosphate  (cytosol)
   Genes: 555970.12.peg.1526

25. Teichoic acid unsubstituted export
   Peptidoglycan polymer (n-1 subunits) + Prenol-45n teichoic acid ⇌ glycerol teichoic acid (n=45), linked, unsubstituted + Undecaprenyl phosphate  (cytosol)
   Genes: 555970.12.peg.1526

26. UDP-N-acetylenolpyruvoylglucosamine reductase, EC 1.3.1.98
   H+ + NADPH + UDP-N-acetyl-3-O-(1-carboxyvinyl)-D-glucosamine → NADP+ + UDP-N-acetylmuramate  (cytosol)
   Genes: 555970.12.peg.383

27. UDP-N-acetylmuramoyl-L-alanine synthetase, EC 6.3.2.8
   L-alanine + ATP + UDP-N-acetylmuramate → ADP + H+ + phosphate + UDP-N-acetylmuramoyl-L-alanine  (cytosol)
   Genes: 555970.12.peg.1214

28. UDP-N-acetylmuramoyl-L-alanyl-D-glutamate synthetase, EC 6.3.2.9
   ATP + D-Glutamate + UDP-N-acetylmuramoyl-L-alanine → ADP + H+ + phosphate + UDP-N-acetylmuramoyl-L-alanyl-D-glutamate  (cytosol)
   Genes: 555970.12.peg.1217

29. UDP-N-acetylmuramoyl-L-alanyl-D-glutamyl-meso-2,6-diaminopimelate synthetase, EC 6.3.2.13
   meso-2,6-Diaminoheptanedioate + ATP + UDP-N-acetylmuramoyl-L-alanyl-D-glutamate → ADP + H+ + phosphate + UDP-N-acetylmuramoyl-L-alanyl-D-gamma-glutamyl-meso-2,6-diaminopimelate  (cytosol)
   Genes: 555970.12.peg.1220

30. UDP-N-acetylmuramoyl-L-alanyl-D-glutamyl-meso-2,6-diaminopimeloyl-D-alanyl-D-alanine synthetase, EC 6.3.2.10
   D-Alanyl-D-alanine + ATP + UDP-N-acetylmuramoyl-L-alanyl-D-gamma-glutamyl-meso-2,6-diaminopimelate → ADP + H+ + phosphate + UDP-N-acetylmuramoyl-L-alanyl-D-glutamyl-meso-2,6-diaminopimeloyl-D-alanyl-D-alanine  (cytosol)
   Genes: 555970.12.peg.1219

31. Undecaprenyl diphosphate synthase, EC 2.5.1, 2.5.1.31, 2.5.1.
   Farnesyl diphosphate + 8 Isopentenyl diphosphate → 8 Diphosphate + Undecaprenyl diphosphate  (cytosol)